blankName (saracardoso/Metabolic_Models): Beta oxidation of even-chain fatty acids (peroxisomal)
Organism: Homo sapiens
50 reactions and 9 genes.

reaction | equation | compartment | EC | gene rule | PMID
MAR03053 | 12,15,18,21-tetracosatetraenoyl-CoA + 11 CoA + 11 H2O + 11 NAD+ + 7 O2 → 12 acetyl-CoA + 11 H+ + 7 H2O2 + 11 NADH | peroxisome | - | - | - Closed in the default model.
MAR03054 | (9Z,12Z,15Z,18Z,21Z)-tetracosapentaenoyl-CoA + 11 CoA + 11 H2O + 11 NAD+ + 6 O2 → 12 acetyl-CoA + 11 H+ + 6 H2O2 + 11 NADH | peroxisome | - | - | - Closed in the default model.
MAR03055 | (9Z,12Z,15Z,18Z)-tetracosatetraenoyl-CoA + 11 CoA + 11 H2O + 11 NAD+ + 11 O2 → 12 acetyl-CoA + 3 H+ + 11 H2O2 + 11 NADH | peroxisome | - | - | - Closed in the default model.
MAR03057 | hexacosanoyl-CoA + O2 → (2E)-hexacosenoyl-CoA + H2O2 | peroxisome | 1.3.3.6 | ACOX3 or ACOX1 | 7876265, 17458872
MAR03058 | (2E)-hexacosenoyl-CoA + H2O → 3-hydroxyhexacosanoyl-CoA | peroxisome | 4.2.1.17 | HADHA and EHHADH and ECI1 and ECI2 | 16385454, 8902629, 9089413
MAR03059 | 3-hydroxyhexacosanoyl-CoA + NAD+ → 3-oxohexacosanoyl-CoA + H+ + NADH | peroxisome | 1.1.1.35, 1.1.1.211 | ACAA1 and EHHADH and HSD17B4 | 16385454, 8902629, 9089413
MAR03060 | 3-oxohexacosanoyl-CoA + CoA → acetyl-CoA + tetracosanoyl-CoA | peroxisome | 2.3.1.16 | ACAA1 and MYO5B | 1679347
MAR03062 | O2 + tetracosanoyl-CoA → (2E)-tetracosenoyl-CoA + H2O2 | peroxisome | 1.3.3.6 | ACOX3 or ACOX1 | -
MAR03063 | (2E)-tetracosenoyl-CoA + H2O → 3-hydroxytetracosanoyl-CoA | peroxisome | 4.2.1.17 | HADHA and EHHADH and ECI1 and ECI2 | -
MAR03064 | 3-hydroxytetracosanoyl-CoA + NAD+ → 3-oxotetracosanoyl-CoA + H+ + NADH | peroxisome | 1.1.1.35, 1.1.1.211 | ACAA1 and EHHADH and HSD17B4 | -
MAR03065 | 3-oxotetracosanoyl-CoA + CoA → acetyl-CoA + docosanoyl-CoA | peroxisome | 2.3.1.16 | ACAA1 and MYO5B | -
MAR03066 | docosanoyl-CoA + O2 → (2E)-docosenoyl-CoA + H2O2 | peroxisome | 1.3.3.6 | ACOX3 or ACOX1 | -
MAR03067 | (2E)-docosenoyl-CoA + H2O → 3-hydroxydocosanoyl-CoA | peroxisome | 4.2.1.17 | HADHA and EHHADH and ECI1 and ECI2 | -
MAR03068 | 3-hydroxydocosanoyl-CoA + NAD+ → 3-oxodocosanoyl-CoA + H+ + NADH | peroxisome | 1.1.1.35, 1.1.1.211 | ACAA1 and EHHADH and HSD17B4 | -
MAR03069 | 3-oxodocosanoyl-CoA + CoA → acetyl-CoA + eicosanoyl-CoA | peroxisome | 2.3.1.16 | ACAA1 and MYO5B | -
MAR03070 | eicosanoyl-CoA + O2 → (2E)-eicosenoyl-CoA + H2O2 | peroxisome | 1.3.3.6 | ACOX3 or ACOX1 | -
MAR03071 | (2E)-eicosenoyl-CoA + H2O → 3-hydroxyeicosanoyl-CoA | peroxisome | 4.2.1.17 | HADHA and EHHADH and ECI1 and ECI2 | -
MAR03072 | 3-hydroxyeicosanoyl-CoA + NAD+ → 3-oxoeicosanoyl-CoA + H+ + NADH | peroxisome | 1.1.1.35, 1.1.1.211 | ACAA1 and EHHADH and HSD17B4 | -
MAR03073 | 3-oxoeicosanoyl-CoA + CoA → acetyl-CoA + stearoyl-CoA | peroxisome | 2.3.1.16 | ACAA1 and MYO5B | -
MAR03074 | O2 + stearoyl-CoA → (2E)-octadecenoyl-CoA + H2O2 | peroxisome | 1.3.3.6 | ACOX3 or ACOX1 | -
MAR03075 | (2E)-octadecenoyl-CoA + H2O → 3-hydroxyoctadecanoyl-CoA | peroxisome | 4.2.1.17 | HADHA and EHHADH and ECI1 and ECI2 | -
MAR03076 | 3-hydroxyoctadecanoyl-CoA + NAD+ → 3-oxooctadecanoyl-CoA + H+ + NADH | peroxisome | 1.1.1.35, 1.1.1.211 | ACAA1 and EHHADH and HSD17B4 | -
MAR03077 | 3-oxooctadecanoyl-CoA + CoA → acetyl-CoA + palmitoyl-CoA | peroxisome | 2.3.1.16 | ACAA1 and MYO5B | -
MAR03078 | O2 + palmitoyl-CoA → (2E)-hexadecenoyl-CoA + H2O2 | peroxisome | 1.3.3.6 | ACOX3 or ACOX1 | 17603022, 6240978, 7876265 Closed in the default model.
MAR03079 | (2E)-hexadecenoyl-CoA + H2O → (S)-3-hydroxyhexadecanoyl-CoA | peroxisome | 4.2.1.17 | HADHA and EHHADH and ECI1 and ECI2 | 8012501, 8188243
MAR03080 | (S)-3-hydroxyhexadecanoyl-CoA + NAD+ → 3-oxopalmitoyl-CoA + H+ + NADH | peroxisome | 1.1.1.35, 1.1.1.211 | ACAA1 and EHHADH and HSD17B4 | 10231530, 10329704, 1550553, 1651711, 7150615, 8188243, 8687463, 9553139
MAR03081 | 3-oxopalmitoyl-CoA + CoA → acetyl-CoA + myristoyl-CoA | peroxisome | 2.3.1.16 | ACAA1 and MYO5B | 10706581, 1121274, 1679347, 3194209, 6378901, 8241273
MAR03082 | myristoyl-CoA + O2 → (2E)-tetradecenoyl-CoA + H2O2 | peroxisome | 1.3.3.6 | ACOX3 or ACOX1 | 17603022, 6240978, 7876265
MAR03083 | (2E)-tetradecenoyl-CoA + H2O → (S)-3-hydroxytetradecanoyl-CoA | peroxisome | 4.2.1.17 | HADHA and EHHADH and ECI1 and ECI2 | 8012501, 8188243
MAR03084 | (S)-3-hydroxytetradecanoyl-CoA + NAD+ → 3-oxotetradecanoyl-CoA + H+ + NADH | peroxisome | 1.1.1.35, 1.1.1.211 | ACAA1 and EHHADH and HSD17B4 | 10231530, 10329704, 1550553, 1651711, 7150615, 8188243, 8687463, 9553139
MAR03085 | 3-oxotetradecanoyl-CoA + CoA → acetyl-CoA + lauroyl-CoA | peroxisome | 2.3.1.16 | ACAA1 and MYO5B | 1121274, 1679347, 3194209, 6378901, 8241273
MAR03086 | lauroyl-CoA + O2 → (2E)-dodecenoyl-CoA + H2O2 | peroxisome | 1.3.3.6 | ACOX3 or ACOX1 | 17603022, 6240978, 7876265 Closed in the default model.
MAR03087 | (2E)-dodecenoyl-CoA + H2O → (S)-3-hydroxydodecanoyl-CoA | peroxisome | 4.2.1.17 | HADHA and EHHADH and ECI1 and ECI2 | 8012501, 8188243
MAR03088 | (S)-3-hydroxydodecanoyl-CoA + NAD+ → 3-oxododecanoyl-CoA + H+ + NADH | peroxisome | 1.1.1.35, 1.1.1.211 | ACAA1 and EHHADH and HSD17B4 | 10231530, 10329704, 1550553, 1651711, 7150615, 8188243, 8687463, 9553139
MAR03089 | 3-oxododecanoyl-CoA + CoA → acetyl-CoA + decanoyl-CoA | peroxisome | 2.3.1.16 | ACAA1 and MYO5B | 1121274, 1679347, 3194209, 6378901, 8241273
MAR03090 | decanoyl-CoA + O2 → (2E)-decenoyl-CoA + H2O2 | peroxisome | 1.3.3.6 | ACOX3 or ACOX1 | 17603022, 6240978, 7876265 Closed in the default model.
MAR03091 | (2E)-decenoyl-CoA + H2O → (S)-hydroxydecanoyl-CoA | peroxisome | 4.2.1.17 | HADHA and EHHADH and ECI1 and ECI2 | 8012501, 8188243
MAR03092 | (S)-hydroxydecanoyl-CoA + NAD+ → 3-oxodecanoyl-CoA + H+ + NADH | peroxisome | 1.1.1.35, 1.1.1.211 | ACAA1 and EHHADH and HSD17B4 | 10231530, 10329704, 1550553, 1651711, 7150615, 8188243, 8687463, 9553139
MAR03093 | 3-oxodecanoyl-CoA + CoA → acetyl-CoA + octanoyl-CoA | peroxisome | 2.3.1.16 | ACAA1 and MYO5B | 1121274, 1679347, 3194209, 6378901, 8241273
MAR03094 | O2 + octanoyl-CoA → (2E)-octenoyl-CoA + H2O2 | peroxisome | 1.3.3.6 | ACOX3 or ACOX1 | 13295225, 3597357
MAR03095 | (2E)-octenoyl-CoA + H2O → (S)-hydroxyoctanoyl-CoA | peroxisome | 4.2.1.17 | HADHA and EHHADH and ECI1 and ECI2 | 8012501, 8188243, 13295248
MAR03096 | (S)-hydroxyoctanoyl-CoA + NAD+ → 3-oxooctanoyl-CoA + H+ + NADH | peroxisome | 1.1.1.35, 1.1.1.211 | ACAA1 and EHHADH and HSD17B4 | 10231530, 10329704, 1550553, 1651711, 7150615, 8188243, 8687463, 9553139, 8687463
MAR03097 | 3-oxooctanoyl-CoA + CoA → acetyl-CoA + hexanoyl-CoA | peroxisome | 2.3.1.16 | ACAA1 and MYO5B | 1121274, 1679347, 3194209, 6378901, 8241273, 1550553
MAR03098 | hexanoyl-CoA + O2 → (2E)-hexenoyl-CoA + H2O2 | peroxisome | 1.3.3.6 | ACOX3 or ACOX1 | 13295225, 3597357 Closed in the default model.
MAR03099 | (2E)-hexenoyl-CoA + H2O → (S)-hydroxyhexanoyl-CoA | peroxisome | 4.2.1.17 | HADHA and EHHADH and ECI1 and ECI2 | 8012501, 8188243
MAR03100 | (S)-hydroxyhexanoyl-CoA + NAD+ → 3-oxohexanoyl-CoA + H+ + NADH | peroxisome | 1.1.1.35, 1.1.1.211 | ACAA1 and EHHADH and HSD17B4 | 10231530, 10329704, 1550553, 1651711, 7150615, 8188243, 8687463, 9553139, 8687463
MAR03101 | 3-oxohexanoyl-CoA + CoA → acetyl-CoA + butyryl-CoA | peroxisome | 2.3.1.16 | ACAA1 and MYO5B | 10806397, 1121274, 1679347, 1735445, 1979337, 2048733, 3194209, 6378901, 8241273, 1550553
MAR03102 | butyryl-CoA + O2 → crotonyl-CoA + H2O2 | peroxisome | 1.3.3.6 | ACOX3 or ACOX1 | 13295225, 3597357
MAR03103 | crotonyl-CoA + H2O → (S)-3-hydroxybutyryl-CoA | peroxisome | 4.2.1.17 | HADHA and EHHADH and ECI1 and ECI2 | 1735445, 8012501, 8188243, 13295248
MAR03104 | (S)-3-hydroxybutyryl-CoA + NAD+ → acetoacetyl-CoA + H+ + NADH | peroxisome | 1.1.1.35, 1.1.1.211 | ACAA1 and EHHADH and HSD17B4 | 10231530, 10329704, 1651711, 1735445, 6773478, 7150615, 8188243, 8687463, 9553139, 8687463, 10231530

Genes: ACOX3, ACOX1, HADHA, EHHADH, ECI1, ECI2, ACAA1, HSD17B4, MYO5B